One subsystem of Model Exported from COBRA Toolbox (emilpaulitz/PCM), a genome-scale metabolic model of an organism or community that the file does not name: 5 reactions and 1 gene.

- H2O, water + H+, proton + 3-Ureidopropionate + 0.448082 prot_standard => beta-Alanine + CO2, carbon dioxide + Ammonia in the chloroplast. 3-ureidopropanoate amidohydrolase (EC 3.5.1.6), no gene assigned. Evidence and GPR from Uniprot or BRENDA
- NADP+ + 5,6-Dihydrouracil + 32.5326 prot_Q9LVI9 => NADPH + H+, proton + Uracil in the chloroplast. 5,6-Dihydrouracil:NADP+ oxidoreductase (EC 1.3.1.2), encoded by At3g17810.
- NADPH + H+, proton + Uracil + 8.13316 prot_Q9LVI9 => NADP+ + 5,6-Dihydrouracil in the chloroplast. 5,6-Dihydrouracil:NADP+ oxidoreductase (reversible) (EC 1.3.1.2), encoded by At3g17810.
- H2O, water + 5,6-Dihydrouracil + 0.448082 prot_standard => 3-Ureidopropionate in the chloroplast. 5,6-dihydrouracil amidohydrolase (EC 3.5.2.2), no gene assigned. Evidence and GPR from Uniprot or BRENDA
- 3-Ureidopropionate + 0.448082 prot_standard => H2O, water + 5,6-Dihydrouracil in the chloroplast. 5,6-dihydrouracil amidohydrolase (reversible) (EC 3.5.2.2), no gene assigned. Evidence and GPR from Uniprot or BRENDA

Subsystem: MetaCyc:uracil degradation I (reductive)